Ubiquinone and other terpenoid-quinone biosynthesis in Escherichia coli UMN026
Subsystem of AGORA2 Escherichia coli UMN026, a genome-scale metabolic model of Escherichia coli UMN026, version 2.01. It holds 28 reactions and 18 genes.

reaction | equation | compartment | EC | gene rule | PMID
2OMMBOX: oxidoreductase | 2-Octaprenyl-3-methyl-6-methoxy-1,4-benzoquinone + NADPH + O2 -> H2O + NADP+ + 2-Octaprenyl-3-methyl-5-hydroxy-6-methoxy-1,4-benzoquinone | cytosol | 1.14.13.- | 585056.7.956_16.peg | -
DMQMT2: 3-demethylubiquinone-9 3-o-methyltransferase | S-Adenosyl-L-methionine + 2-Octaprenyl-3-methyl-5-hydroxy-6-methoxy-1,4-benzoquinone <-> S-Adenosyl-L-homocysteine + Ubiquinone-8 | cytosol | 2.1.1.64 | 585056.7.2749_11.peg or 585056.7.2749_11.peg or 585056.7.5071_11.peg or 585056.7.5071_11.peg | -
AMMQT72: S-adenosylmethione,2-demthylmenaquinone methyltransferase (menaquinone 7) | S-Adenosyl-L-homocysteine + Menaquinol 7 + NADP+ -> 2-Demethylmenaquinone 7 + S-Adenosyl-L-methionine + NADPH | cytosol | - | - | -
DHNAOT7: 1,4-dihydroxy-2-naphthoate polyprenyltransferase | 2-Demethylmenaquinone 7 + CO2 + NADH + Diphosphate -> 1,4-Dihydroxy-2-naphthoate + all-trans-Heptaprenyl diphosphate + NAD+ | cytosol | 2.5.1.74 | - | -
DHNAOT: 1,4-dihydroxy-2-naphthoate octaprenyltransferase | 1,4-Dihydroxy-2-naphthoate + all-trans-Octaprenyl diphosphate -> 2-Demethylmenaquinone 8 + CO2 + H+ + Diphosphate | cytosol | - | 585056.7.4630.peg | -
AMMQT8r: S-adenosylmethione:2-demthylmenaquinone methyltransferase (menaquinone 8) | 2-Demethylmenaquinone 8 + S-Adenosyl-L-methionine <-> S-Adenosyl-L-homocysteine + H+ + Menaquinone 8 | cytosol | - | 585056.7.4527.peg | -
DHNAOT4: 1,4-dihydroxy-2-naphthoate octaprenyltransferase | 1,4-Dihydroxy-2-naphthoate + H+ + all-trans-Octaprenyl diphosphate -> 2-Demethylmenaquinol 8 + CO2 + Diphosphate | cytosol | 2.5.1.74 | - | -
AMMQLT8: S-adenosylmethione:2-demthylmenaquinole methyltransferase (menaquinone 8) | 2-Demethylmenaquinol 8 + S-Adenosyl-L-methionine -> S-Adenosyl-L-homocysteine + H+ + Menaquinol 8 | cytosol | 2.1.1.163 | - | -
DMQMT: 3-Dimethylubiquinonol 3-methyltransferase | 2-Octaprenyl-3-methyl-5-hydroxy-6-methoxy-1,4-benzoquinol + S-Adenosyl-L-methionine -> S-Adenosyl-L-homocysteine + H+ + Ubiquinol-8 | cytosol | 2.1.1.64 | - | -
OHPHM: 2-octaprenyl-6-hydroxyphenol methylase | 2-Octaprenyl-6-hydroxyphenol + S-Adenosyl-L-methionine -> 2-Octaprenyl-6-methoxyphenol + S-Adenosyl-L-homocysteine + H+ | cytosol | 2.1.1.222, 2.1.1.64 | 585056.7.2749_11.peg or 585056.7.2749_11.peg or 585056.7.5071_11.peg or 585056.7.5071_11.peg | -
2OMPHH: 2-octaprenyl-6-methoxyphenol hydroxylase | 2-Octaprenyl-6-methoxyphenol + O2 -> 2-Octaprenyl-6-methoxy-1,4-benzoquinone + H2O | cytosol | 1.14.13.- | 585056.7.3426.peg | -
OMPHHX3: 2-octaprenyl-6-methoxyphenol hydroxylase (anaerobic) | 2-Octaprenyl-6-methoxyphenol + 2 ATP + 3 H2O + NAD+ -> 2-Octaprenyl-6-methoxy-1,4-benzoquinol + 2 ADP + 3 H+ + NADH + 2 phosphate | cytosol | 1.14.13.- | - | -
OMBZLM: 2-Octaprenyl-6-methoxy-benzoquinol methylase | 2-Octaprenyl-6-methoxy-1,4-benzoquinol + S-Adenosyl-L-methionine -> 2-Octaprenyl-3-methyl-6-methoxy- 1,4-benzoquinol + S-Adenosyl-L-homocysteine + H+ | cytosol | 2.1.1.201 | - | -
OMMBLHX3: 2-Octaprenyl-3-methyl-6-methoxy-1,4-benzoquinol hydroxylase (anaerobic) | 2-Octaprenyl-3-methyl-6-methoxy- 1,4-benzoquinol + 2 ATP + 3 H2O + NAD+ -> 2-Octaprenyl-3-methyl-5-hydroxy-6-methoxy-1,4-benzoquinol + 2 ADP + 3 H+ + NADH + 2 phosphate | cytosol | 1.14.13.- | - | -
CHRPL: Chorismate pyruvate lyase | chorismate -> 4-hydroxybenzoate + Pyruvate | cytosol | 4.1.3.40 | 585056.7.4736_1.peg | -
HBZOPT: Hydroxybenzoate octaprenyltransferase | 4-hydroxybenzoate + all-trans-Octaprenyl diphosphate -> 3-Octaprenyl-4-hydroxybenzoate + Diphosphate | cytosol | 2.5.1.39 | 585056.7.4737_4.peg | -
OPHBDC: Octaprenyl-hydroxybenzoate decarboxylase | 3-Octaprenyl-4-hydroxybenzoate + H+ -> 2-Octaprenylphenol + CO2 | cytosol | 4.1.1.- | 585056.7.4535_6.peg | -
NOPHMO: R04987 | 2-Octaprenylphenol + H+ + NADPH + O2 -> 2-Octaprenyl-6-hydroxyphenol + H2O + NADP+ | cytosol | 1.14.13.- | 585056.7.3425.peg | -
OPHHX3: 2-Octaprenylphenol hydroxylase (anaerobic) | 2-Octaprenylphenol + 2 ATP + 3 H2O + NAD+ -> 2-Octaprenyl-6-hydroxyphenol + 2 ADP + 3 H+ + NADH + 2 phosphate | cytosol | - | - | -
2S6HCC: 2 succinyl 6 hydroxy 2 4 cyclohexadiene 1 carboxylate synthase | 2-Oxoglutarate + H+ + Isochorismate <-> 2-Succinyl-6-hydroxy-2,4-cyclohexadiene-1-carboxylate + CO2 + Pyruvate | cytosol | 4.2.99.20, 2.2.1.9 | - | -
SUCBZS: O-succinylbenzoate-CoA synthase | 2-Succinyl-6-hydroxy-2,4-cyclohexadiene-1-carboxylate -> H2O + o-Succinylbenzoate | cytosol | 4.2.1.- | 585056.7.2784.peg | -
SUCBZL: o-succinylbenzoate-CoA ligase | ATP + CoA + o-Succinylbenzoate -> AMP + Diphosphate + O-Succinylbenzoyl-CoA | cytosol | 6.2.1.26 | 585056.7.2783.peg | -
DHNAS: 1,4-dihydroxy-2-naphthoyl-CoA synthase | H+ + O-Succinylbenzoyl-CoA -> 1,4-Dihydroxy-2-naphthoyl-CoA + H2O | cytosol | - | ECUMN_2605 | -
NCOAH: 1,4-dihydroxy-2-naphthoyl-CoA hydrolase | 1,4-Dihydroxy-2-naphthoyl-CoA + H2O -> CoA + 1,4-Dihydroxy-2-naphthoate + H+ | cytosol | - | 585056.7.2161.peg | -
NPHS: naphthoate synthase | O-Succinylbenzoyl-CoA -> CoA + 1,4-Dihydroxy-2-naphthoate | cytosol | 4.1.3.36 | 585056.7.2785.peg | -
ICHORS: isochorismate synthase | chorismate <-> Isochorismate | cytosol | 5.4.99.6 | 585056.7.2788.peg | -
SEPHCHS: 2-succinyl-5-enolpyruvyl-6-hydroxy-3-cyclohexene-1-carboxylic-acid synthase | 2-Oxoglutarate + H+ + Isochorismate -> 2-Succinyl-5-enolpyruvyl-6-hydroxy-3-cyclohexene-1-carboxylate + CO2 | cytosol | 2.2.1.9 | 585056.7.2787.peg | -
SHCHCS3: 2-succinyl-6-hydroxy-2,4-cyclohexadiene-1-carboxylate synthase | 2-Succinyl-5-enolpyruvyl-6-hydroxy-3-cyclohexene-1-carboxylate -> 2-Succinyl-6-hydroxy-2,4-cyclohexadiene-1-carboxylate + Pyruvate | cytosol | 4.2.99.20 | 585056.7.2786.peg | -

Genes: 585056.7.956_16.peg, 585056.7.3426.peg, 585056.7.4527.peg, 585056.7.4736_1.peg, 585056.7.4630.peg, ECUMN_2605, 585056.7.2749_11.peg, 585056.7.5071_11.peg, 585056.7.4737_4.peg, 585056.7.2788.peg, 585056.7.2161.peg, 585056.7.3425.peg, 585056.7.2785.peg, 585056.7.4535_6.peg, 585056.7.2787.peg, 585056.7.2786.peg, 585056.7.2783.peg, 585056.7.2784.peg